Pseudomonas_SEED_model (SystemsBioinformatics/pub-data): Pentose and glucuronate interconversions
Organism: Pseudomonas putida KT2440
7 reactions and 13 genes.
The model file names no subsystems; reactions are grouped by the subsystem or pathway that their identifiers have in BiGG, VMH, KEGG or MetaCyc, so a group may be only a fragment of its pathway.

1. L ribulose 5 phosphate 4 epimerase (R_rxn04082_c0), EC 5.1.3.4
   L-ribulose-5-phosphate <=> D-Xylulose5-phosphate  (cytosol_0)
   Genes: PP_1014
   Note: PROTEIN_ASSOCIATION:PP_1014

2. L Arabinose aldose ketose isomerase (R_rxn01292_c0), EC 5.3.1.4
   L-Arabinose <=> L-Ribulose  (cytosol_0)
   Genes: PP_1776 or PP_1277 or PP_3568 or PP_2071 or PP_4860
   Note: PROTEIN_ASSOCIATION:(PP_1776 or PP_1277 or PP_3568 or PP_2071 or PP_4860)

3. D xylose aldose ketose isomerase (R_rxn01044_c0), EC 5.3.1.5
   Xylose <=> D-Lyxulose  (cytosol_0)
   Genes: PP_1808 or PP_4701
   Note: PROTEIN_ASSOCIATION:(PP_1808 or PP_4701)

4. UTP alpha D glucose 1 phosphate uridylyltransferase (R_rxn00213_c0), EC 2.7.7.9
   Glucose-1-phosphate + UTP <=> PPi + UDP-glucose  (cytosol_0)
   Genes: PP_3821
   Note: PROTEIN_ASSOCIATION:PP_3821

5. UDP glucose NAD plus 6 oxidoreductase (R_rxn00211_c0), EC 1.1.1.22
   H2O + 2 NAD + UDP-glucose <=> 3 H+ + 2 NADH + UDPglucuronate  (cytosol_0)
   Genes: PP_2926
   Note: PROTEIN_ASSOCIATION:PP_2926

6. L ribulose 5 phosphate 3 epimerase (R_rxn02321_c0), EC 5.-.-.-, 5.1.3.1, 5.1.3.22
   L-ribulose-5-phosphate <=> L-Xylulose 5-phosphate  (cytosol_0)
   Genes: PP_1165 or PP_1020
   Note: PROTEIN_ASSOCIATION:(PP_1165 or PP_1020)

7. D mannonate hydro lyase (R_rxn03885_c0), EC 4.2.1.8
   D-Mannonate => H2O + 2-keto-3-deoxygluconate  (cytosol_0)
   Genes: PP_2515
   Note: PROTEIN_ASSOCIATION:PP_2515

Genes: PP_2926, PP_1014, PP_1776, PP_1277, PP_3568, PP_2071, PP_4860, PP_1808, PP_4701, PP_3821, PP_1165, PP_1020, PP_2515